One subsystem of blankName (saracardoso/Metabolic_Models), a genome-scale metabolic model of Homo sapiens: 27 reactions and 21 genes.

- 2 H+ + HMG-CoA + 2 NADPH -> (R)-mevalonate + CoA + 2 NADP+ in the cytosol. MAR01440 (EC 1.1.1.34), encoded by HMGCR. PMID 10698924, 11108725, 12454262, 3745272, 3883347.
- (R)-mevalonate + ATP -> (R)-5-phosphomevalonate + ADP + H+ in the cytosol. MAR01445 (EC 2.7.1.36), encoded by MVK. PMID 1377680, 14730012, 11108725, 11111075, 12121718, 14730012, 17180682, 7904598.
- (R)-5-diphosphomevalonate + ADP <-> (R)-5-phosphomevalonate + ATP in the cytosol. MAR01448 (EC 2.7.4.2), encoded by PMVK. PMID 16519518, 14729858, 10191291, 11108725, 12121718, 14729858, 17180682, 8663599.
- isopentenyl-pPP -> dimethylallyl-PP in the cytosol. MAR01454 (EC 5.3.3.2), encoded by IDI1 or IDI2. PMID 8806705, 11108725, 12121718, 17180682, 8806705.
- PPi + presqualene-PP <-> 2 farnesyl-PP in the cytosol. MAR01465 (EC 2.5.1.21), encoded by FDFT1. PMID 10896663, 11108725, 1527001, 17180682, 7864626, 8509416.
- H+ + NADPH + presqualene-PP -> NADP+ + PPi + squalene in the cytosol. MAR01467 (EC 2.5.1.21), encoded by FDFT1. PMID 10896663, 10449533, 1527001, 7864626, 8509416.
- H+ + NADPH + O2 + squalene -> H2O + NADP+ + squalene 2,3-oxide in the cytosol. MAR01470 (EC 1.14.13.132), encoded by SQLE. PMID 10666321, 10484604, 10666321, 11108725, 7946524, 8993542.
- squalene 2,3-oxide -> lanosterol in the cytosol. MAR01473 (EC 5.4.99.7), encoded by LSS. PMID 8593458, 5918048, 10484604, 11108725, 7639730, 7946524, 8993542.
- H+ + lanosterol + NADPH + O2 -> 4,4-dimethyl-14alpha-hydroxymethyl-5alpha-cholesta-8,24-dien-3beta-ol + H2O + NADP+ in the cytosol. MAR01477 (EC 1.14.13.70), encoded by CYP51A1. Closed in the default model.
- 4,4-dimethyl-14alpha-hydroxymethyl-5alpha-cholesta-8,24-dien-3beta-ol + H+ + NADPH + O2 -> 4,4-dimethyl-14alpha-formyl-5alpha-cholesta-8,24-dien-3beta-ol + 2 H2O + NADP+ in the cytosol. MAR01478 (EC 1.14.13.70), encoded by CYP51A1. Closed in the default model.
- 4,4-dimethyl-14alpha-formyl-5alpha-cholesta-8,24-dien-3beta-ol + NADPH + O2 -> 4,4-dimethyl-5alpha-cholesta-8,14,24-trien-3beta-ol + formate + H2O + NADP+ in the cytosol. MAR01479 (EC 1.14.13.70), encoded by CYP51A1. PMID 11111101. Closed in the default model.
- 4,4-dimethyl-5alpha-cholesta-8,14,24-trien-3beta-ol + H+ + NADPH -> 14-demethyllanosterol + NADP+ in the cytosol. MAR01484 (EC 1.3.1.70), encoded by LBR or TM7SF2. PMID 16784888, 11969204, 7946524.
- 14-demethyllanosterol + H+ + NADPH + O2 -> 4alpha-hydroxymethyl-4beta-methyl-5alpha-cholesta-8,24-dien-3beta-ol + H2O + NADP+ in the cytosol. MAR01490 (EC 1.14.13.72), encoded by MSMO1 or FAXDC2.
- 4alpha-hydroxymethyl-4beta-methyl-5alpha-cholesta-8,24-dien-3beta-ol + H+ + NADPH + O2 -> 4alpha-formyl-4beta-methyl-5alpha-cholesta-8,24-dien-3beta-ol + 2 H2O + NADP+ in the cytosol. MAR01493 (EC 1.14.13.72), encoded by MSMO1 or FAXDC2.
- 4alpha-formyl-4beta-methyl-5alpha-cholesta-8,24-dien-3beta-ol + H+ + NADPH + O2 -> 4alpha-carboxy-4beta-methyl-5alpha-cholesta-8,24-dien-3beta-ol + H2O + NADP+ in the cytosol. MAR01494 (EC 1.14.13.72), encoded by MSMO1 or FAXDC2.
- 4alpha-carboxy-4beta-methyl-5alpha-cholesta-8,24-dien-3beta-ol + NADP+ -> 3-keto-4-methylzymosterol + CO2 + H+ + NADPH in the cytosol. MAR01495 (EC 1.1.1.170), encoded by NSDHL or MAGEA2B or MAGEA2. PMID 10369263, 11969204, 12837764, 14506130, 7946524.
- 3-keto-4-methylzymosterol + 3 H+ + NADP+ <-> 4alpha-methylzymosterol + NADPH in the cytosol. MAR01500 (EC 1.1.1.270), encoded by HSD17B7. PMID 11969204, 10544267, 12732193, 12829805.
- 4alpha-methylzymosterol + H+ + NADPH + O2 -> 4alpha-hydroxymethyl-5alpha-cholesta-8,24-dien-3beta-ol + H2O + NADP+ in the cytosol. MAR01502 (EC 1.14.13.72), encoded by MSMO1 or FAXDC2.
- 4alpha-hydroxymethyl-5alpha-cholesta-8,24-dien-3beta-ol + H+ + NADPH + O2 -> 4alpha-formyl-5alpha-cholesta-8,24-dien-3beta-ol + 2 H2O + NADP+ in the cytosol. MAR01503 (EC 1.14.13.72), encoded by MSMO1 or FAXDC2.
- 4alpha-formyl-5alpha-cholesta-8,24-dien-3beta-ol + H+ + NADPH + O2 -> 4alpha-carboxy-5alpha-cholesta-8,24-dien-3beta-ol + H2O + NADP+ in the cytosol. MAR01504 (EC 1.14.13.72), encoded by MSMO1 or FAXDC2.
- 4alpha-carboxy-5alpha-cholesta-8,24-dien-3beta-ol + NADP+ -> 5alpha-cholesta-8,24-dien-3-one + CO2 + H+ + NADPH in the cytosol. MAR01505 (EC 1.1.1.170), encoded by NSDHL. PMID 14506130.
- 5alpha-cholesta-8,24-dien-3-one + H+ + NADPH -> NADP+ + zymosterol in the cytosol. MAR01509 (EC 1.1.1.270), encoded by HSD17B7. PMID 11969204.
- zymosterol -> 5alpha-cholesta-7,24-dien-3beta-ol in the cytosol. MAR01512 (EC 5.3.3.5), encoded by EBP. PMID 10391218, 10391219, 12133002, 2422166, 7946524.
- 5alpha-cholesta-7,24-dien-3beta-ol + H+ + NADPH + O2 -> 7-dehydrodesmosterol + 2 H2O + NADP+ in the cytosol. MAR01516 (EC 1.14.21.6), encoded by SC5D. PMID 12189593, 12812989, 11969204.
- 7-dehydrodesmosterol + H+ + NADPH -> desmosterol + NADP+ in the cytosol. MAR01519 (EC 1.3.1.21), encoded by DHCR7. PMID 9465114, 15670717, 9465114, 11111101.
- desmosterol + H+ + NADPH -> cholesterol + NADP+ in the cytosol. MAR01526 (EC 1.3.1.72), encoded by DHCR24. PMID 11519011, 15670717, 7946524, 9465114.
- 4alpha-carboxy-4beta-methyl-5alpha-cholesta-8,24-dien-3beta-ol + NAD+ -> 3-keto-4-methylzymosterol + CO2 + H+ + NADH in the cytosol. MAR01496 (EC 1.1.1.170), encoded by NSDHL. PMID 14506130, 10369263, 11969204, 12837764, 14506130, 7946524. Closed in the default model.

Subsystem: Cholesterol biosynthesis 1 (Bloch pathway)